E. coli iJR904 (bioasp/meneco-pp): Fatty Acid Metabolism
Organism: an organism or community that the file does not name
3 reactions.
The model file names no subsystems; reactions are grouped by the subsystem or pathway that their identifiers have in BiGG, VMH, KEGG or MetaCyc, so a group may be only a fragment of its pathway.

1. Fatty acid oxidation (tetradecanoate) (FAO1)
   ATP C10H12N5O13P3 + 7 CoA + 6 FAD + 6 H2O + 6 NAD+ + Tetradecanoate (n-C14:0) → 6 H+ + 6 FADH2 + Diphosphate + AMP C10H12N5O7P + 7 Acetyl-CoA + 6 NADH  (cytosol)

2. Fatty acid oxidation (n-C16:0) (FAO2)
   ATP C10H12N5O13P3 + 8 CoA + 7 FAD + 7 H2O + Hexadecanoate (n-C16:0) + 7 NAD+ → 7 H+ + 7 FADH2 + Diphosphate + AMP C10H12N5O7P + 8 Acetyl-CoA + 7 NADH  (cytosol)

3. Fatty acid oxidation (octadecanoate) (FAO3)
   ATP C10H12N5O13P3 + 9 CoA + 8 FAD + 8 H2O + 8 NAD+ + Octadecanoate (n-C18:0) → 8 H+ + 8 FADH2 + Diphosphate + AMP C10H12N5O7P + 9 Acetyl-CoA + 8 NADH  (cytosol)